1359155.3 (emmamglass/Bacterial_Pathogens_GENRE_Database): genome-scale metabolic model of Anaplasma phagocytophilum str. ApWI1
File 1359155.3.sbml in the GitHub repository emmamglass/Bacterial_Pathogens_GENRE_Database.

The model has 724 reactions, 817 metabolites and 347 genes. Metabolites by compartment: cytosol 769, extracellular 48.
The model file names no subsystems; reactions are grouped by the subsystem or pathway that their identifiers have in BiGG, VMH, KEGG or MetaCyc, so a group may be only a fragment of its pathway.

Subsystems (reactions, genes):
- Reactions with no subsystem: 119, 63
- Purine metabolism: 49, 55
- Exchange and demand reactions: 49, 0
- Transport: 45, 0
- Fatty acid biosynthesis: 41, 8
- Pyrimidine metabolism: 37, 42
- Aminoacyl-tRNA biosynthesis: 21, 24
- Ubiquinone and other terpenoid-quinone biosynthesis: 16, 10
- Porphyrin and chlorophyll metabolism: 16, 15
- Glycolysis / Gluconeogenesis: 13, 14
- Fatty acid elongation: 13, 2
- Citrate cycle (TCA cycle): 12, 13
- Pentose phosphate pathway: 11, 10
- Folate biosynthesis: 11, 7
- Glycerophospholipid metabolism: 10, 7
- Alanine, aspartate and glutamate metabolism: 10, 9
- Terpenoid backbone biosynthesis: 10, 9
- Vitamin B6 metabolism: 10, 5
- Cysteine and methionine metabolism: 10, 7
- Valine, leucine and isoleucine degradation: 10, 4
- Thiamine metabolism: 9, 9
- Pantothenate and CoA biosynthesis: 9, 8
- Riboflavin metabolism: 9, 8
- Arginine and proline metabolism: 9, 7
- Nicotinate and nicotinamide metabolism: 9, 7
- Glycine, serine and threonine metabolism: 8, 10
- Tyrosine metabolism: 8, 2
- Glutathione metabolism: 6, 5
- Selenocompound metabolism: 6, 11
- Nitrogen metabolism: 6, 8
- Amino sugar and nucleotide sugar metabolism: 6, 3
- One carbon pool by folate: 6, 8
- Biotin metabolism: 6, 8
- Tryptophan metabolism: 6, 3
- Drug metabolism - cytochrome P450: 6, 2
- Histidine metabolism: 6, 2
- Phenylalanine metabolism: 5, 5
- Chloroalkane and chloroalkene degradation: 5, 1
- Methane metabolism: 4, 4
- Benzoate degradation: 3, 4
- Fatty Acid Degradation: 3, 3
- Phenylpropanoid biosynthesis: 3, 2
- Pyruvate metabolism: 3, 3
- Inositol phosphate metabolism: 3, 1
- Glyoxylate and dicarboxylate metabolism: 3, 6
- Monoterpenoid biosynthesis: 3, 1
- molybdenum cofactor biosynthesis: 2, 3
- Glycerolipid metabolism: 2, 3
- Lysine degradation: 2, 2
- Lipoic acid metabolism: 2, 2
- Drug metabolism - other enzymes: 2, 2
- Carbon fixation in photosynthetic organisms: 2, 4
- beta-Alanine metabolism: 2, 2
- Aminobenzoate degradation: 2, 2
- Lysine biosynthesis: 2, 3
- Styrene degradation: 2, 3
- Fructose and mannose metabolism: 2, 2
- Naphthalene degradation: 2, 1
- phosphatidylcholine biosynthesis VI: 2, 0
- archaetidylserine and archaetidylethanolamine biosynthesis: 2, 0
- trichloroethene degradation: 2, 0
- Phenylalanine, tyrosine and tryptophan biosynthesis: 1, 1
- superpathway of cytosolic glycolysis (plants), pyruvate dehydrogenase and TCA cycle: 1, 4
- Biosynthesis of ansamycins: 1, 3
- Lipopolysaccharide biosynthesis: 1, 1
- pyruvate fermentation to acetate and lactate I: 1, 5
- Streptomycin biosynthesis: 1, 1
- gallate degradation II: 1, 1
- Xylene degradation: 1, 2
- C5-Branched dibasic acid metabolism: 1, 2
- Chlorocyclohexane and chlorobenzene degradation: 1, 1
- Peptidoglycan biosynthesis: 1, 2
- Butanoate metabolism: 1, 1
- Biosynthesis of unsaturated fatty acids: 1, 3
- Steroid degradation: 1, 1
- Starch and sucrose metabolism: 1, 1
- Zeatin biosynthesis: 1, 1
- unsaturated, even numbered fatty acid beta-oxidation: 1, 1
- superpathway of seleno-compound metabolism: 1, 1
- Limonene and pinene degradation: 1, 1
- Metabolism of xenobiotics by cytochrome P450: 1, 1
- Retinol metabolism: 1, 1
- lovastatin biosynthesis: 1, 0
- holomycin biosynthesis: 1, 0
- nitrogen fixation I (ferredoxin): 1, 0
- superpathway of fatty acid biosynthesis II (plant): 1, 0
- L-phenylalanine degradation III: 1, 0
- Steroid biosynthesis: 1, 0
- L-tyrosine degradation III: 1, 0
- 4-aminophenol degradation: 1, 0
- Sulfur metabolism: 1, 0
- histamine degradation: 1, 0

Biomass reaction Biomass Reaction: 0.4 Protein biosynthesis + 0.15 RNA transcription + 0.05 DNA replication + 0.05 Lipid + 0.2 Cofactor Pool + 20 H2O + 20 ATP => Biomass + 20 ADP + 20 Phosphate